v4.1.2 (Halion1/dFBA-Y.lipo): Pentose and glucuronate interconversions
Organism: Yarrowia lipolytica
15 reactions and 23 genes.

- D-glyceraldehyde + H+ + NADPH -> glycerol + NADP(+) in the cytoplasm. alcohol dehydrogenase (glycerol, NADP) (EC 1.1.1.-, 1.1.1.21), encoded by YALI0A15906g or YALI0B07117g or YALI0B21780g or YALI0C09119g or YALI0C13508g or YALI0D04092g or YALI0D07634g or YALI0E18348g or YALI0F06974g or YALI0F18590g. PMID 12210903. Reaction included due to bidirectional BLAST with S. cerevisiae gene, added by getModelFromHomology
- 2-methylbutanal + H+ + NADPH -> 2-methylbutanol + NADP(+) in the cytoplasm. aldehyde dehydrogenase (2-methylbutanol, NADP) (EC 1.1.1.-, 1.1.1.2), encoded by YALI0A15906g or YALI0B07117g or YALI0B21780g or YALI0C09119g or YALI0C13508g or YALI0D04092g or YALI0E18348g or YALI0F06974g or YALI0F18590g. PMID 12210903, 12423374. Reaction included due to bidirectional BLAST with S. cerevisiae gene, added by getModelFromHomology
- H+ + NADPH + L-arabinose -> NADP(+) + L-arabinitol in the cytoplasm. arabinose reductase (EC 1.1.1.-, 1.1.1.21), encoded by YALI0D07634g. Reaction included due to bidirectional BLAST with S. cerevisiae gene, added by getModelFromHomology
- D-glucitol + NAD -> D-fructose + H+ + NADH in the cytoplasm. D-sorbitol dehydrogenase (D-fructose producing) (EC 1.1.1.14), encoded by YALI0E12463g. Reaction included due to orthology and bidirectional BLAST with S. cerevisiae gene, added by getModelFromHomology
- H+ + methylglyoxal + NADPH -> (S)-lactaldehyde + NADP(+) in the cytoplasm. L-lactaldehyde:NADP+ 1-oxidoreductase (EC 1.1.1.-, 1.1.1.21, 1.1.1.265, 1.1.1.283), encoded by YALI0B08052g or YALI0C20251g or YALI0D07062g or YALI0D07634g or YALI0D08778g or YALI0D11616g or YALI0D12386g or YALI0F09097g or YALI0F24937g. PMID 12722185.
- L-glucitol + NAD -> H+ + L-sorbose + NADH in the cytoplasm. L-sorbitol dehydrogenase (L-sorbose-producing) (EC 1.1.1.14), encoded by YALI0E12463g. Reaction included due to orthology and bidirectional BLAST with S. cerevisiae gene, added by getModelFromHomology
- D-ribulose 5-phosphate <-> D-xylulose 5-phosphate in the cytoplasm. ribulose 5-phosphate 3-epimerase (EC 5.1.3.1), encoded by YALI0C11880g. PMID 9032985. Reaction included due to orthology and bidirectional BLAST with S. cerevisiae gene, added by getModelFromHomology
- D-glucose 1-phosphate + H+ + UTP <-> diphosphate + UDP-D-glucose in the cytoplasm. UTP-glucose-1-phosphate uridylyltransferase (EC 2.7.7.9), encoded by YALI0A02310g. PMID 7588797. Reaction included due to orthology and bidirectional BLAST with S. cerevisiae gene, added by getModelFromHomology
- H2O + 2 NAD + UDP-D-glucose <-> 3 H+ + 2 NADH + UDP-D-glucuronate in the cytoplasm. UDP-glucose:NAD+ 6-oxidoreductase (EC 1.1.1.22), encoded by YALI0D02321g. Reaction curated by previous model reconstruction (iNL895, iYL619_PCP, etc.)
- H+ + NADPH + D-xylose -> NADP(+) + xylitol in the cytoplasm. xylose reductase (EC 1.1.1.-, 1.1.1.21), encoded by YALI0D07634g. Reaction included due to bidirectional BLAST with S. cerevisiae gene, added by getModelFromHomology
- NAD + xylitol -> D-xylulose + H+ + NADH in the cytoplasm. xylitol dehydrogenase (D-xyulose-forming) (EC 1.1.1.9), encoded by YALI0E12463g. Reaction included due to orthology and bidirectional BLAST with S. cerevisiae gene, added by getModelFromHomology
- ATP + D-xylulose -> ADP + D-xylulose 5-phosphate + H+ in the cytoplasm. xylulokinase (EC 2.7.1.17), encoded by YALI0F10923g. Reaction included due to orthology and bidirectional BLAST with S. cerevisiae gene, added by getModelFromHomology
- D-xylulose + H+ + NADH <-> NAD + D-arabinitol in the cytoplasm. arabinitol dehydrogenase (EC 1.1.1.11), no gene assigned. Manual curation from iYali4
- ADP + D-erythrose 4-phosphate <-> ATP + erythrose in the cytoplasm. erythrose kinase, no gene assigned. Manual curation from iYali4
- H+ + NADH + erythrose <-> NAD + erythritol in the cytoplasm. erythrose reductase (EC 1.1.1.21), encoded by YALI0D07634g or YALI0F18590g or YALI0C13508g. Manual curation from iYali4

Genes: YALI0A15906g, YALI0B07117g, YALI0B21780g, YALI0C09119g, YALI0C13508g, YALI0D04092g, YALI0D07634g, YALI0E18348g, YALI0F06974g, YALI0F18590g, YALI0E12463g, YALI0B08052g, YALI0C20251g, YALI0D07062g, YALI0D08778g, YALI0D11616g, YALI0D12386g, YALI0F09097g, YALI0F24937g, YALI0C11880g, YALI0A02310g, YALI0F10923g, YALI0D02321g